Reactions with no subsystem in Halorhodospira halophila (strain DSM 244 / SL1) (part 4 of 4)
Subsystem of Path2Models BMID000000141905, a genome-scale metabolic model of Halorhodospira halophila (strain DSM 244 / SL1). It holds 640 reactions and 379 genes.

485. MNXR61623_i, EC 2.8.3.9
   acetoacetate + butanoyl-CoA ⇌ butyrate + acetoacetyl-CoA  (intracellular)

486. MNXR63160_i, EC 3.4.11.2
   H2O + 4-hydroxy-2-nonenal-[Cys-Gly] conjugate ⇌ glycine + 4-hydroxy-2-nonenal-[L-Cys] conjugate  (intracellular)
   Genes: MetaCyc_GI3I_123_MONOMER

487. MNXR36124_i, EC 3.4.11.2
   S-alkyl-L-cysteine + glycine ⇌ a [Cys-Gly]-S-conjugate + H2O  (intracellular)
   Genes: MetaCyc_GI3I_123_MONOMER

488. MNXR61613_i, EC 2.7.3.9
   pyruvate + 3'-phospho-L-histidine ⇌ a [protein]-L-histidine + phosphoenolpyruvate  (intracellular)
   Genes: MetaCyc_GI3I_916_MONOMER

489. MNXR19579_i, EC 2.7.13.3
   H(+) + a protein N-phospho-L-histidine + ADP ⇌ ATP + a [protein]-L-histidine  (intracellular)
   Genes: MetaCyc_GI3I_1356_MONOMER or MetaCyc_GI3I_1367_MONOMER or MetaCyc_GI3I_1377_MONOMER or MetaCyc_GI3I_2013_MONOMER

490. MNXR22800_i
   2 a biotinylated [BCCP monomer] ⇌ a biotinylated [BCCP dimer]  (intracellular)

491. MNXR22237_i, EC 3.1.1.1
   H2O + an all-trans-retinyl ester ⇌ oleate + all-trans-retinol  (intracellular)
   Genes: MetaCyc_GI3I_1148_MONOMER

492. MNXR49244_i, EC 1.1.5.-
   pyruvate + an electron-transfer-related quinol ⇌ an electron-transfer-related quinone + (R)-lactate  (intracellular)

493. MNXR23192_i
   H(+) + HSO(3)(-) ⇌ HSO(3)(-)  (intracellular)

494. MNXR57496_i, EC 1.11.1.11
   H(+) + ascorbate + L-dehydroascorbate ⇌ 2 Ascorbate radical  (intracellular)

495. MNXR56782_i, EC 1.11.1.11
   2 H2O + 2 Ascorbate radical ⇌ 2 H(+) + 2 ascorbate + hydrogen peroxide  (intracellular)

496. MNXR22154_i, EC 1.11.1.11
   H(+) + 2 ascorbate + hydrogen peroxide ⇌ ascorbate + 2 H2O + L-dehydroascorbate  (intracellular)

497. MNXR22392_i
   H(+) + H2O + L-dehydroascorbate ⇌ dehydroascorbate (bicyclic form)  (intracellular)

498. MNXR22391_i
   H(+) + 2,3-diketogulonate ⇌ dehydroascorbate (bicyclic form)  (intracellular)

499. MNXR22393_i
   3 H(+) + L-threonate + oxalate(2-) ⇌ hydrogen peroxide + dehydroascorbate (bicyclic form)  (intracellular)

500. MNXR22397_i
   3 H(+) + cyclic-2,3-O-oxalyl-L-threonate ⇌ dehydroascorbate (bicyclic form)  (intracellular)

501. MNXR64188_i, EC 6.2.1.4
   H(+) + CoA + succinate(2-) + GTP ⇌ GDP(2-) + phosphate + succinyl-CoA  (intracellular)
   Genes: MetaCyc_GI3I_2292_MONOMER

502. MNXR61879_i, EC 2.3.1.109
   H(+) + CoA + N(2)-(3-carboxylatopropionyl)-L-arginine(1-) ⇌ L-argininium(1+) + succinyl-CoA  (intracellular)

503. MNXR64196_i, EC 2.3.1.117
   H2O + (S)-2,3,4,5-tetrahydrodipicolinate(2-) + succinyl-CoA ⇌ CoA + L-2-succinylamino-6-oxoheptanedioate(3-)  (intracellular)
   Genes: MetaCyc_GI3I_1509_MONOMER

504. MNXR64187_i, EC 6.2.1.5
   ADP + phosphate + succinyl-CoA ⇌ CoA + succinate(2-) + ATP  (intracellular)
   Genes: MetaCyc_GI3I_2292_MONOMER or MetaCyc_GI3I_2293_MONOMER

505. MNXR61980_i, EC 2.3.1.46
   CoA + O-succinyl-L-homoserinate(1-) ⇌ L-homoserine zwitterion + succinyl-CoA  (intracellular)

506. MNXR55552_i, EC 2.7.6.5
   H(+) + guanosine 3',5'-bis(diphosphate) + AMP ⇌ ATP + GDP(2-)  (intracellular)
   Genes: MetaCyc_GI3I_1001_MONOMER or MetaCyc_GI3I_1784_MONOMER

507. MNXR63988_i, EC 1.17.4.-
   H2O + dGDP + an oxidized NrdH glutaredoxin-like protein ⇌ GDP(2-) + a reduced NrdH glutaredoxin-like protein  (intracellular)

508. MNXR62119_i, EC 1.17.4.-
   CDP + an oxidized NrdH glutaredoxin-like protein ⇌ H2O + dCDP + a reduced NrdH glutaredoxin-like protein  (intracellular)

509. MNXR63986_i, EC 1.17.4.-
   UDP + a reduced NrdH glutaredoxin-like protein ⇌ H2O + dUDP + an oxidized NrdH glutaredoxin-like protein  (intracellular)

510. MNXR63987_i, EC 1.17.4.-
   H2O + dADP + an oxidized NrdH glutaredoxin-like protein ⇌ ADP + a reduced NrdH glutaredoxin-like protein  (intracellular)

511. Itaconate:CoA ligase (GDP-forming) (MNXR55661_i), EC 6.2.1.4
   H(+) + CoA + itaconate(2-) + GTP ⇌ itaconyl-CoA(5-) + GDP(2-) + phosphate  (intracellular)
   Genes: MetaCyc_GI3I_2292_MONOMER
   KEGG R02405

512. MNXR21031_i
   (5-hydroxyindol-3-yl)acetaldehyde + L-cysteine zwitterion ⇌ 5-hydroxyindole thiazolidine carboxylate + H2O  (intracellular)

513. 2'-Deoxyribonucleoside diphosphate:oxidized-thioredoxin 2'-oxidoreductase (MNXR7457_i), EC 1.17.4.1
   thioredoxin + ribonucleoside diphosphate ⇌ thioredoxin disulfide + H2O + 2'-deoxyribonucleoside diphosphate  (intracellular)
   Genes: MetaCyc_GI3I_469_MONOMER
   KEGG R04294

514. MNXR63596_i, EC 1.8.4.11
   thioredoxin + a protein-L-methionine-(S)-S-oxide ⇌ thioredoxin disulfide + H2O + L-methionine zwitterion  (intracellular)
   Genes: MetaCyc_GI3I_1419_MONOMER or MetaCyc_GI3I_1636_MONOMER

515. MNXR2930_i, EC 2.1.1.10
   H(+) + 2 L-methionine zwitterion ⇌ S-methyl-L-methionine zwitterion + homocysteine zwitterion  (intracellular)
   Genes: MetaCyc_GI3I_401_MONOMER

516. MNXR61744_i, EC 3.4.11.18
   H2O + a protein with N-terminal methionine ⇌ L-methionine zwitterion + a peptide  (intracellular)
   Genes: MetaCyc_GI3I_1506_MONOMER

517. MNXR61739_i, EC 3.4.11.1, 3.4.11.14, 3.4.11.16, 3.4.11.9, 3.4.16.5, 3.4.17.1, 3.4.17.18, 3.4.17.19
   H2O + a peptide ⇌ an L-amino acid + a peptide  (intracellular)
   Genes: MetaCyc_GI3I_701_MONOMER

518. MNXR61806_i, EC 3.4.24.32, 3.5.1.28
   H2O + peptidoglycan ⇌ N-acetylmuramate + a peptide  (intracellular)
   Genes: MetaCyc_GI3I_688_MONOMER

519. MNXR61742_i, EC 3.4.11.15, 3.4.11.20, 3.4.11.21, 3.4.11.3, 3.4.11.6, 3.4.18.1, 3.4.21.-, 3.4.21.1, 3.4.21.10, 3.4.21.100, 3.4.21.102, 3.4.21.103, 3.4.21.106, 3.4.21.107, 3.4.21.108, 3.4.21.109, 3.4.21.112, 3.4.21.117, 3.4.21.118, 3.4.21.12, 3.4.21.19, 3.4.21.2, 3.4.21.20, 3.4.21.25, 3.4.21.26, 3.4.21.3, 3.4.21.34, 3.4.21.35, 3.4.21.36, 3.4.21.37, 3.4.21.39, 3.4.21.4, 3.4.21.48, 3.4.21.49, 3.4.21.50, 3.4.21.53, 3.4.21.57, 3.4.21.59, 3.4.21.61, 3.4.21.62, 3.4.21.63, 3.4.21.64, 3.4.21.65, 3.4.21.66, 3.4.21.67, 3.4.21.70, 3.4.21.71, 3.4.21.76, 3.4.21.78, 3.4.21.79, 3.4.21.80, 3.4.21.81, 3.4.21.82, 3.4.21.90, 3.4.21.91, 3.4.21.92, 3.4.21.93, 3.4.21.94, 3.4.21.96, 3.4.21.97, 3.4.21.99, 3.4.22.1, 3.4.22.10, 3.4.22.15, 3.4.22.16, 3.4.22.2, 3.4.22.25, 3.4.22.27, 3.4.22.3, 3.4.22.30, 3.4.22.31, 3.4.22.32, 3.4.22.33, 3.4.22.34, 3.4.22.35, 3.4.22.37, 3.4.22.38, 3.4.22.39, 3.4.22.41, 3.4.22.42, 3.4.22.43, 3.4.22.44, 3.4.22.46, 3.4.22.47, 3.4.22.48, 3.4.22.50, 3.4.22.51, 3.4.22.52, 3.4.22.6, 3.4.22.67, 3.4.22.7, 3.4.22.8, 3.4.23.1, 3.4.23.12, 3.4.23.16, 3.4.23.18, 3.4.23.19, 3.4.23.2, 3.4.23.20, 3.4.23.21, 3.4.23.22, 3.4.23.23, 3.4.23.24, 3.4.23.25, 3.4.23.26, 3.4.23.28, 3.4.23.29, 3.4.23.3, 3.4.23.30, 3.4.23.31, 3.4.23.32, 3.4.23.34, 3.4.23.40, 3.4.23.41, 3.4.23.42, 3.4.23.44, 3.4.23.47, 3.4.23.49, 3.4.23.5, 3.4.24.1, 3.4.24.11, 3.4.24.12, 3.4.24.15, 3.4.24.17, 3.4.24.18, 3.4.24.20, 3.4.24.21, 3.4.24.22, 3.4.24.23, 3.4.24.24, 3.4.24.25, 3.4.24.26, 3.4.24.27, 3.4.24.28, 3.4.24.29, 3.4.24.30, 3.4.24.31, 3.4.24.33, 3.4.24.34, 3.4.24.35, 3.4.24.36, 3.4.24.37, 3.4.24.38, 3.4.24.39, 3.4.24.40, 3.4.24.41, 3.4.24.42, 3.4.24.43, 3.4.24.44, 3.4.24.45, 3.4.24.46, 3.4.24.47, 3.4.24.48, 3.4.24.49, 3.4.24.50, 3.4.24.51, 3.4.24.52, 3.4.24.53, 3.4.24.54, 3.4.24.6, 3.4.24.60, 3.4.24.61, 3.4.24.62, 3.4.24.63, 3.4.24.65, 3.4.24.66, 3.4.24.67, 3.4.24.69, 3.4.24.72, 3.4.24.73, 3.4.24.74, 3.4.24.78, 3.4.24.81, 3.4.24.83, 3.4.24.85, 3.4.25.1, 5.3.4.1
   protein polypeptide chain ⇌ a peptide  (intracellular)
   Genes: MetaCyc_GI3I_104_MONOMER or MetaCyc_GI3I_616_MONOMER or MetaCyc_GI3I_614_MONOMER or MetaCyc_GI3I_124_MONOMER or MetaCyc_GI3I_1247_MONOMER

520. MNXR61801_i, EC 3.4.23.43
   a cleaved type IV prepillin + a peptide ⇌ a type IV prepillin  (intracellular)
   Genes: MetaCyc_GI3I_2071_MONOMER

521. MNXR61807_i, EC 3.4.24.-, 3.4.24.55, 3.4.24.76, 3.4.24.77
   H2O + protein polypeptide chain ⇌ a peptide  (intracellular)
   Genes: MetaCyc_GI3I_104_MONOMER

522. MNXR61783_i, EC 3.4.21.83, 3.4.24.16, 3.4.24.70
   oligopeptide ⇌ a peptide  (intracellular)
   Genes: MetaCyc_GI3I_104_MONOMER or MetaCyc_GI3I_1415_MONOMER or MetaCyc_GI3I_2450_MONOMER

523. MNXR61786_i, EC 3.4.21.89
   H2O + a peptide with a leader sequence ⇌ a leader sequence + a peptide  (intracellular)
   Genes: MetaCyc_GI3I_37_MONOMER

524. MNXR61809_i, EC 3.4.24.57
   H2O + a O-sialoglycoprotein ⇌ a peptide  (intracellular)
   Genes: MetaCyc_GI3I_2380_MONOMER

525. MNXR64198_i
   thioredoxin ⇌ thioredoxin disulfide + 2 e(-)  (intracellular)

526. 3-isopropylmalate dehydratase (MNXR6217_i), EC 4.2.1.33
   (2S)-2-isopropylmalate(2-) ⇌ (2R,3S)-3-isopropylmalate(2-)  (intracellular)
   Genes: Hhal_1812 or Hhal_1811 or MetaCyc_GI3I_1858_MONOMER or MetaCyc_GI3I_1857_MONOMER
   KEGG R10170

527. MNXR62354_i, EC 2.4.1.227
   H(+) + N-acetylmuramoyl-L-alanyl-D-glutamyl-L-lysyl-D-alanine-diphosphoundecaprenyl-N-acetylglucosamine + UDP ⇌ N-acetylmuramoyl-L-alanyl-γ-D-glutamyl-L-lysyl- D-alanyl-diphosphoundecaprenol + UDP-N-acetyl-alpha-D-glucosamine(2-)  (intracellular)
   Genes: MetaCyc_GI3I_2141_MONOMER

528. MNXR37391_i, EC 2.7.8.13
   ditrans,octacis-undecaprenyl phosphate + UDP-N-acetylmuramoyl-L-alanyl-γ-D-glutamyl-L-lysyl-D-alanine ⇌ N-acetylmuramoyl-L-alanyl-γ-D-glutamyl-L-lysyl- D-alanyl-diphosphoundecaprenol + UMP(2-)  (intracellular)
   Genes: MetaCyc_GI3I_2144_MONOMER

529. MNXR62269_i, EC 2.7.8.-
   UDP-N-acetylmuramoyl-L-alanyl-D-glutamyl-6-carboxy-L-lysyl-D-alanyl-D-alanine + trans,octacis-decaprenyl phosphate ⇌ N-acetylmuramoyl-pentapeptide-diphospho-decaprenol + UMP(2-)  (intracellular)
   Genes: MetaCyc_GI3I_2144_MONOMER

530. MNXR62270_i, EC 2.4.1.227
   H(+) + N-acetylglucosamine--N-acetylmuramyl-(pentapeptide) pyrophosphoryl-decaprenol + UDP ⇌ N-acetylmuramoyl-pentapeptide-diphospho-decaprenol + UDP-N-acetyl-alpha-D-glucosamine(2-)  (intracellular)
   Genes: MetaCyc_GI3I_2141_MONOMER

531. MNXR36198_i, EC 2.7.8.13
   UDP-N-acetylmuramoyl-L-alanyl-gamma-D-glutamyl-L-lysyl-D-alanyl-D-alanine(3-) + ditrans,octacis-undecaprenyl phosphate ⇌ undecaprenyldiphosphonato-N-acetylmuramoyl-L-alanyl-D-gamma-glutamyl-L-lysyl-D-alanyl-D-alanine + UMP(2-)  (intracellular)
   Genes: MetaCyc_GI3I_2144_MONOMER

532. MNXR23213_i, EC 5.2.1.-
   trans-caffeate ⇌ cis-caffeate  (intracellular)

533. Adenosine 3',5'-bisphosphate 3'-phosphohydrolase (MNXR965_i), EC 3.1.3.7
   H2O + adenosine 3',5'-bisphosphate ⇌ AMP + phosphate  (intracellular)
   Genes: MetaCyc_GI3I_2107_MONOMER
   KEGG R00188

534. MNXR63856_i
   sn-glycerol 1-phosphate(2-) + a diacylglycerol prolipoprotein ⇌ a prolipoprotein + sn-glycerol 3-phosphate(2-)  (intracellular)
   Genes: MetaCyc_GI3I_2088_MONOMER

535. MNXR61799_i, EC 3.4.23.36
   a prolipoprotein + H2O ⇌ a cleaved lipoprotein signal peptide + lipoprotein  (intracellular)
   Genes: MetaCyc_GI3I_1882_MONOMER

536. RXN-13805
   hexadecanedioyl-CoA: C37H60N7O19P3S + sn-glycerol 3-phosphate(2-) ⇌ CoA + 1-C16:0-DCA-2-LPA: C19H35O9P  (intracellular)
   Genes: MetaCyc_GI3I_1273_MONOMER

537. MNXR22557_i
   pyruvate + hydroxylamine ⇌ H2O + pyruvate oxime  (intracellular)

538. MNXR20028_i, EC 4.2.99.18
   a 3'-terminal unsaturated sugar + a 5'-phosphopolynucleotide ⇌ a DNA containing abasic site  (intracellular)
   Genes: MetaCyc_GI3I_744_MONOMER

539. MNXR63002_i
   2-Hydroxy-2,4-pentadienoate ⇌ (3Z)-2-oxopent-3-enoate  (intracellular)

540. MNXR24218_i, EC 5.4.3.-
   L-lysinium(1+) ⇌ (R)-β-lysine  (intracellular)
   Genes: MetaCyc_GI3I_2029_MONOMER

541. MNXR24255_i
   beta-D-ribose ⇌ aldehydo-D-ribose  (intracellular)

542. MNXR6175_i, EC 3.2.2.3
   H2O + uridine ⇌ uracil + aldehydo-D-ribose  (intracellular)

543. MNXR5507_i, EC 3.2.2.-
   H2O + cytidine ⇌ aldehydo-D-ribose + cytosine  (intracellular)

544. MNXR24228_i, EC 3.5.1.28
   GlcNAc-1,6-anhMurNAc-L-Ala-γ-D-Glu-DAP-D-Ala + H2O ⇌ N-acetyl-β-D-glucosamine(anhydrous)-N-acetylmuramate + L-alanyl-gamma-D-glutamyl-meso-diaminopimelate-D-alanine  (intracellular)
   Genes: MetaCyc_GI3I_1233_MONOMER or MetaCyc_GI3I_688_MONOMER

545. MNXR63890_i, EC 3.2.1.52
   N-acetyl-beta-D-glucosamine + 1,6-anhydro-N-acetyl-beta-muramate ⇌ N-acetyl-β-D-glucosamine(anhydrous)-N-acetylmuramate + H2O  (intracellular)
   Genes: MetaCyc_GI3I_1298_MONOMER

546. MNXR37313_i
   beta-D-glucose 1-phosphate(2-) ⇌ alpha-D-glucose 1-phosphate(2-)  (intracellular)

547. MNXR61973_i, EC 2.4.1.1
   limit dextrin + alpha-D-glucose 1-phosphate(2-) ⇌ glycogen + phosphate  (intracellular)
   Genes: MetaCyc_GI3I_1144_MONOMER

548. MNXR37145_i, EC 2.4.1.1
   alpha-maltotetraose + alpha-D-glucose 1-phosphate(2-) ⇌ glycogen + phosphate  (intracellular)
   Genes: MetaCyc_GI3I_1144_MONOMER

549. MNXR61970_i, EC 2.4.1.18
   alpha-D-glucose ⇌ glycogen  (intracellular)
   Genes: MetaCyc_GI3I_1140_MONOMER

550. MNXR22897_i, EC 2.4.1.18
   glycogen ⇌ a glucosylated glycogenin  (intracellular)

551. MNXR37629_i, EC 2.4.1.1
   a long-linear glucan + phosphate ⇌ a long-linear glucan + alpha-D-glucose 1-phosphate(2-)  (intracellular)
   Genes: MetaCyc_GI3I_1144_MONOMER

552. MNXR22483_i, EC 2.4.1.25
   a long-linear glucan + alpha-D-glucose ⇌ a short glucan  (intracellular)
   Genes: MetaCyc_GI3I_1143_MONOMER

553. MNXR37560_i, EC 2.4.1.1
   a linear malto-oligosaccharide + phosphate ⇌ a linear malto-oligosaccharide + alpha-D-glucose 1-phosphate(2-)  (intracellular)
   Genes: MetaCyc_GI3I_1144_MONOMER

554. MNXR37839_i, EC 2.4.1.1
   alpha-D-glucose 1-phosphate(2-) ⇌ a debranched limit dextrin + phosphate  (intracellular)
   Genes: MetaCyc_GI3I_1144_MONOMER

555. MNXR63884_i, EC 3.2.1.33
   H2O + limit dextrin ⇌ alpha-maltotetraose + a debranched limit dextrin  (intracellular)

556. MNXR19762_i, EC 3.2.1.33
   beta-D-glucose + a debranched limit dextrin ⇌ a limit dextrin with short branches + H2O  (intracellular)

557. MNXR63669_i, EC 2.4.1.25
   limit dextrin ⇌ a limit dextrin with short branches  (intracellular)
   Genes: MetaCyc_GI3I_1143_MONOMER

558. MNXR39737_i, EC 2.4.1.1
   alpha-maltotriose + alpha-D-glucose 1-phosphate(2-) ⇌ alpha-maltotetraose + phosphate  (intracellular)
   Genes: MetaCyc_GI3I_1144_MONOMER

559. MNXR39730_i, EC 2.4.1.25
   beta-D-glucose + alpha-maltotetraose ⇌ alpha-maltotriose + beta-maltose  (intracellular)
   Genes: MetaCyc_GI3I_1143_MONOMER

560. MNXR39720_i, EC 3.2.1.20
   H2O + alpha-maltotriose ⇌ beta-maltose + alpha-D-glucose  (intracellular)

561. MNXR62566_i, EC 2.4.1.25
   linear maltodextrin + alpha-D-glucose ⇌ linear maltodextrin + beta-maltose  (intracellular)
   Genes: MetaCyc_GI3I_1143_MONOMER

562. 1,4-alpha-D-Glucan:orthophosphate alpha-D-glucosyltransferase (MNXR59286_i), EC 2.4.1.1
   linear maltodextrin + phosphate ⇌ linear maltodextrin + alpha-D-glucose 1-phosphate(2-)  (intracellular)
   Genes: MetaCyc_GI3I_1144_MONOMER
   KEGG R01821, R06050

563. MNXR63885_i, EC 2.4.1.1
   phosphate + alpha-D-glucose ⇌ alpha-D-glucose 1-phosphate(2-) + alpha-D-glucose  (intracellular)
   Genes: MetaCyc_GI3I_1144_MONOMER

564. MNXR63373_i, EC 2.4.1.18
   alpha-D-glucose ⇌ starch  (intracellular)
   Genes: MetaCyc_GI3I_1140_MONOMER

565. MNXR61972_i, EC 2.4.1.21
   ADP + alpha-D-glucose ⇌ ADP-D-glucose + alpha-D-glucose  (intracellular)
   Genes: MetaCyc_GI3I_1139_MONOMER

566. MNXR14470_i, EC 3.2.1.-, 3.2.1.20, 3.2.1.3
   H2O + nigerose ⇌ 2 alpha-D-glucose  (intracellular)
   Genes: MetaCyc_GI3I_1142_MONOMER

567. MNXR62592_i, EC 2.4.1.25
   alpha-maltotriose + glucan ⇌ D-glucopyranose + glucan  (intracellular)
   Genes: MetaCyc_GI3I_1143_MONOMER

568. MNXR24324_i, EC 3.1.13.1
   AMP + RNase II substrate with no poly-A tail ⇌ RNase II poly-A substrate mRNA  (intracellular)
   Genes: MetaCyc_GI3I_748_MONOMER or MetaCyc_GI3I_1279_MONOMER or MetaCyc_GI3I_2188_MONOMER or MetaCyc_GI3I_677_MONOMER

569. MNXR19648_i, EC 3.1.21.2
   an AP(apurinic or apyrimidinic) site created by glycosylic bond cleavage ⇌ AP site removed from DNA  (intracellular)
   Genes: MetaCyc_GI3I_1711_MONOMER

570. MNXR21182_i
   4 H2O + 2 a peptidoglycan dimer (mycobacteria) ⇌ H(+) + a peptidoglycan with D,D cross-links (mycobacteria) + 4 D-alanine zwitterion + ω, mono-trans,octa-cis-decaprenyl diphosphate  (intracellular)
   Genes: MetaCyc_GI3I_2306_MONOMER

571. MNXR21372_i, EC 2.4.1.-
   H(+) + ω, mono-trans,octa-cis-decaprenyl diphosphate + a peptidoglycan dimer (mycobacteria) ⇌ 2 N-acetylglucosamine--N-acetylmuramyl-(pentapeptide) pyrophosphoryl-decaprenol  (intracellular)

572. MNXR21181_i
   4 H2O + 2 a peptidoglycan dimer (mycobacteria) ⇌ H(+) + a peptidoglycan with L,D cross-links (mycobacteria) + 4 D-alanine zwitterion + ω, mono-trans,octa-cis-decaprenyl diphosphate  (intracellular)

573. MNXR62278_i, EC 3.4.16.4
   H(+) + a peptidoglycan with D,D cross-link (S. aureus) + 4 D-alanine zwitterion + Undecaprenyl diphosphate ⇌ 2 a peptidoglycan dimer (S. aureus) + 3 H2O  (intracellular)
   Genes: MetaCyc_GI3I_1046_MONOMER

574. MNXR62347_i, EC 2.4.1.129
   H(+) + a peptidoglycan dimer (S. aureus) + Undecaprenyl diphosphate ⇌ 2 undecaprenyldiphospho-N-acetyl-(N-acetylglucosaminyl)muramoyl-L-alanyl-D-isoglutaminyl-(glycyl)5-L-lysyl-D-alanyl-D-alanine  (intracellular)
   Genes: MetaCyc_GI3I_1042_MONOMER or MetaCyc_GI3I_2147_MONOMER or MetaCyc_GI3I_2306_MONOMER

575. MNXR19851_i, EC 3.4.16.4
   D-alanine zwitterion + a N-acetylglucosamine--N-acetylmuramyl-(tetrapeptide) pyrophosphoryl-undecaprenol ⇌ a lipid II + H2O  (intracellular)
   Genes: MetaCyc_GI3I_1046_MONOMER

576. MNXR62358_i, EC 3.4.16.4
   H(+) + a peptidoglycan with D,D cross-link (E. faecium) + 4 D-alanine zwitterion + Undecaprenyl diphosphate ⇌ 2 a peptidoglycan dimer (E. faeciums) + 3 H2O  (intracellular)
   Genes: MetaCyc_GI3I_1046_MONOMER

577. MNXR62357_i, EC 2.4.1.129
   H(+) + a peptidoglycan dimer (E. faeciums) + Undecaprenyl diphosphate ⇌ 2 N-acetylmuramoyl-L-alanyl-D-isoglutaminyl-N-(β-D-asparaginyl)-L-lysyl-D-alanyl-D-alanine-diphosphoundecaprenyl-N-acetylglucosamine  (intracellular)
   Genes: MetaCyc_GI3I_1042_MONOMER or MetaCyc_GI3I_2147_MONOMER or MetaCyc_GI3I_2306_MONOMER

578. MNXR62348_i, EC 3.4.16.4
   a peptidoglycan dimer (meso-diaminopimelate containing) + 2 H2O ⇌ a peptidoglycan with D,D cross-links (meso-diaminopimelate containing) + 2 D-alanine zwitterion + Undecaprenyl diphosphate  (intracellular)
   Genes: MetaCyc_GI3I_1046_MONOMER

579. MNXR61525_i, EC 2.4.1.129
   undecaprenyldiphosphonato-N-acetyl-(N-acetylglucosaminyl)muramoyl-L-alanyl-gamma-D-glutamyl-L-lysyl-D-alanyl-D-alanine + peptidoglycan ⇌ peptidoglycan + Undecaprenyl diphosphate  (intracellular)
   Genes: MetaCyc_GI3I_1042_MONOMER or MetaCyc_GI3I_2147_MONOMER or MetaCyc_GI3I_2306_MONOMER

580. MNXR62355_i, EC 2.4.1.129
   H(+) + a peptidoglycan dimer (tetrapeptide) + Undecaprenyl diphosphate ⇌ 2 N-acetylmuramoyl-L-alanyl-D-isoglutaminyl-N-(β-D-asparaginyl)-L-lysyl-D-alanine-diphosphoundecaprenyl-N-acetylglucosamine  (intracellular)
   Genes: MetaCyc_GI3I_1042_MONOMER or MetaCyc_GI3I_2147_MONOMER or MetaCyc_GI3I_2306_MONOMER

581. MNXR63920_i, EC 2.4.1.129
   H(+) + a peptidoglycan dimer (meso-diaminopimelate containing) + Undecaprenyl diphosphate ⇌ 2 N-acetylmuramoyl-L-alanyl-D-glutamyl-meso-2,6-diaminopimelyl-D-alanyl-D-alanine-diphosphoundecaprenyl-N-acetylglucosamine  (intracellular)
   Genes: MetaCyc_GI3I_1042_MONOMER or MetaCyc_GI3I_2147_MONOMER or MetaCyc_GI3I_2306_MONOMER

582. MNXR23441_i
   6 H(+) + 5-hydroxy-6-methylpyridine-3,4-dicarboxylate ⇌ 5-formyl-3-hydroxy-2-methylpyidine-4-carboxylate + H2O  (intracellular)

583. MNXR23442_i
   H(+) + 4-pyridoxate ⇌ 5-formyl-3-hydroxy-2-methylpyidine-4-carboxylate  (intracellular)

584. MNXR22398_i
   2,3-diketogulonate ⇌ 2-carboxy-L-xylonolactone  (intracellular)

585. MNXR22399_i
   H2O + 2-carboxy-L-xylonolactone ⇌ H(+) + 2-carboxy-L-threo-pentonate  (intracellular)

586. MNXR22400_i
   cyclic- 3,4-O-oxalyl-L-threonate ⇌ cyclic-2,3-O-oxalyl-L-threonate  (intracellular)

587. MNXR11325_i, EC 2.7.8.26
   H(+) + GMP(3-) + adenosylcobalamin 5'-phosphate ⇌ adenosylcobinamide-GDP + alpha-ribazole 5'-phosphate(2-)  (intracellular)
   Genes: MetaCyc_GI3I_1904_MONOMER

588. MNXR56429_i, EC 3.1.3.3
   H(+) + serine zwitterion + phosphate ⇌ H(+) + O-phosphonatooxyserine(2-) + H2O  (intracellular)
   Genes: MetaCyc_GI3I_1429_MONOMER or MetaCyc_GI3I_1639_MONOMER

589. MNXR61838_i, EC 5.99.1.3
   ATP + double-stranded DNA ⇌ a negatively supercoiled DNA + ADP + phosphate  (intracellular)
   Genes: MetaCyc_GI3I_582_MONOMER or MetaCyc_GI3I_1261_MONOMER or MetaCyc_GI3I_2032_MONOMER

590. MNXR20040_i, EC 5.99.1.2
   a negatively supercoiled DNA ⇌ a relaxed DNA  (intracellular)
   Genes: MetaCyc_GI3I_2031_MONOMER or MetaCyc_GI3I_2379_MONOMER

591. MNXR61477_i, EC 3.8.1.10, 3.8.1.2
   H2O + an (S)-2-haloacid ⇌ (R)-2-hydroxyacid + halide  (intracellular)
   Genes: MetaCyc_GI3I_174_MONOMER

592. MNXR9339_i, EC 3.1.3.73
   H2O + adenosylcobalamin 5'-phosphate ⇌ adenosylcobalamin + phosphate  (intracellular)
   Genes: MetaCyc_GI3I_1903_MONOMER

593. MNXR24194_i, EC 5.99.1.-
   a DNA segment ⇌ a DNA segment in reverse orientation  (intracellular)
   Genes: MetaCyc_GI3I_1698_MONOMER

594. MNXR49336_i, EC 5.2.1.8
   peptidylproline (ω = 180) ⇌ peptidylproline (ω = 0)  (intracellular)
   Genes: MetaCyc_GI3I_171_MONOMER

595. MNXR62102_i, EC 2.5.1.17
   ATP + cob(I)yrinate a,c-diamide ⇌ adenosylcob(III)yrinate a,c-diamide + triphosphate(4-)  (intracellular)
   Genes: MetaCyc_GI3I_1974_MONOMER or MetaCyc_GI3I_1957_MONOMER

596. MNXR48354_i, EC 5.4.99.12
   a tRNA pseudouridine38-40 ⇌ a tRNA uridine38-40  (intracellular)
   Genes: MetaCyc_GI3I_1278_MONOMER or MetaCyc_GI3I_1472_MONOMER

597. trehalose 6-phosphate:phosphate b-D-glucosyltransferase (MNXR19474_i), EC 2.4.1.216
   beta-D-glucose 6-phosphate(2-) + beta-D-glucose 1-phosphate(2-) ⇌ alpha,alpha-trehalose 6-phosphate(2-) + phosphate  (intracellular)
   Genes: MetaCyc_GI3I_355_MONOMER
   KEGG R05767, R06044

598. MNXR20666_i, EC 3.1.3.48
   H2O + a protein-L-tyrosine phosphate ⇌ a [protein]-L-tyrosine + phosphate  (intracellular)
   Genes: MetaCyc_GI3I_825_MONOMER or MetaCyc_GI3I_842_MONOMER or MetaCyc_GI3I_1280_MONOMER or MetaCyc_GI3I_1614_MONOMER

599. MNXR63859_i, EC 3.1.11.5
   double-stranded DNA ⇌ a 5'-phosphooligonucleotide  (intracellular)
   Genes: MetaCyc_GI3I_1307_MONOMER or MetaCyc_GI3I_1308_MONOMER or MetaCyc_GI3I_1306_MONOMER

600. MNXR62415_i, EC 3.2.1.52
   H2O + an N-acetyl-D-galactosalaminyl-[glycoprotein] ⇌ Polysaccharide + N-acetyl-beta-D-galactosamine  (intracellular)
   Genes: MetaCyc_GI3I_1298_MONOMER

601. MNXR62645_i, EC 3.2.1.52
   H2O + beta-D-GlcpNAc-(1->4)-beta-D-GlcpNAc-(1->4)-beta-D-GlcpNAc ⇌ N-acetyl-D-glucosamine + N,N'-diacetylchitobiose  (intracellular)
   Genes: MetaCyc_GI3I_1298_MONOMER

602. MNXR63871_i
   ADP + single-stranded DNA + phosphate ⇌ a supercoiled duplex DNA + ATP  (intracellular)
   Genes: MetaCyc_GI3I_359_MONOMER or MetaCyc_GI3I_542_MONOMER or MetaCyc_GI3I_999_MONOMER or MetaCyc_GI3I_1751_MONOMER or MetaCyc_GI3I_2478_MONOMER

603. MNXR61712_i, EC 3.2.1.52
   an N-acetyl-β-D-hexosaminide + H2O ⇌ an N-acetyl-β-D-hexosamine + A  (intracellular)
   Genes: MetaCyc_GI3I_1298_MONOMER

604. MNXR62226_i, EC 4.1.2.25
   glycolaldehyde + 2-amino-6-(hydroxymethyl)-7,8-dihydropteridin-4-ol ⇌ 7,8-dihydromonapterin  (intracellular)
   Genes: MetaCyc_GI3I_2398_MONOMER

605. MNXR24139_i, EC 3.2.2.23
   an AP(apurinic or apyrimidinic) site created by glycosylic bond cleavage ⇌ a damaged DNA (purine or pyrimidine)  (intracellular)
   Genes: MetaCyc_GI3I_2364_MONOMER

606. RXN-14006
   S-methyl-5-thio-D-ribulose 1-phosphate(2-) ⇌ 1-methylthio-xylulose 5-phosphate: C6H11O7PS  (intracellular)
   Genes: MetaCyc_GI3I_477_MONOMER

607. MNXR58824_i, EC 2.7.1.167
   H(+) + D-glycero-beta-D-manno-heptose 1,7-bisphosphate + ADP ⇌ D-glycero-D-manno-heptose 7-phosphate + ATP  (intracellular)
   Genes: MetaCyc_GI3I_2314_MONOMER

608. D-glycero-beta-D-manno-heptose-7-phosphate aldose-ketose-isomerase (MNXR19002_i), EC 5.3.1.28
   sedoheptulose 7-phosphate(2-) ⇌ D-glycero-D-manno-heptose 7-phosphate  (intracellular)
   Genes: MetaCyc_GI3I_2155_MONOMER
   KEGG R09768

609. MNXR37344_i, EC 3.1.3.25
   H2O + myo-inositol monophosphate ⇌ myo-inositol + phosphate  (intracellular)
   Genes: MetaCyc_GI3I_2372_MONOMER or MetaCyc_GI3I_1842_MONOMER

610. MNXR58022_i, EC 3.1.3.25
   H2O + 1D-myo-inositol 6-phosphate(2-) ⇌ myo-inositol + phosphate  (intracellular)
   Genes: MetaCyc_GI3I_2372_MONOMER

611. MNXR62244_i, EC 3.1.3.25
   myo-inositol + phosphate ⇌ 1D-myo-inositol (5)-monophosphate + H2O  (intracellular)
   Genes: MetaCyc_GI3I_2372_MONOMER

612. MNXR63326_i
   H2O + 1D-myo-inositol (2) monophosphate ⇌ myo-inositol + phosphate  (intracellular)

613. MNXR24206_i, EC 2.7.7.-
   an insertion sequence element IS30 ⇌ an insertion sequence IS30 with integrated transposon  (intracellular)
   Genes: MetaCyc_GI3I_2297_MONOMER

614. MNXR20037_i, EC 5.3.3.14
   a cis-Δ3-decenoyl-[acp] ⇌ a trans-Δ2-decenoyl-[acp]  (intracellular)

615. MNXR2316_i, EC 6.3.3.2
   (6R)-5,10-methenyltetrahydrofolate + ADP + phosphate ⇌ (6S)-5-formyltetrahydrofolate(2-) + ATP  (intracellular)
   Genes: MetaCyc_GI3I_1218_MONOMER

616. MNXR24190_i, EC 6.5.1.-
   a 3' half-tRNA molecule with a hydroxyl on its 5' end ⇌ a ligated tRNA  (intracellular)
   Genes: MetaCyc_GI3I_1198_MONOMER

617. MNXR37688_i, EC 6.2.1.26
   ADP + phosphate + 4-(2'-carboxyphenyl)-4-oxobutyryl-CoA ⇌ CoA + 2-succinatobenzoate + ATP  (intracellular)
   Genes: MetaCyc_GI3I_1166_MONOMER

618. MNXR19655_i, EC 3.1.22.4
   DNA combined with exogenous DNA to form a recombinational junction ⇌ resolution of recombinational junction formation of two intact strands  (intracellular)
   Genes: MetaCyc_GI3I_971_MONOMER or MetaCyc_GI3I_2263_MONOMER or MetaCyc_GI3I_2265_MONOMER

619. MNXR22021_i, EC 3.1.1.1
   H2O + salicyl-6-hydroxy-2-cyclohexene-on-oyl ⇌ H(+) + salicyl alcohol + 6-hydroxy-2-cyclohexen-one-carboxylate  (intracellular)
   Genes: MetaCyc_GI3I_1148_MONOMER

620. MNXR22022_i, EC 3.1.1.1
   H2O + benzyl-6-hydroxy-2-cyclohexene-on-oyl ⇌ H(+) + benzyl alcohol + 6-hydroxy-2-cyclohexen-one-carboxylate  (intracellular)
   Genes: MetaCyc_GI3I_1148_MONOMER

621. MNXR22310_i, EC 5.3.3.1
   cholest-4-en-3-one ⇌ cholest-5-en-3-one  (intracellular)

622. MNXR62606_i, EC 3.1.1.29
   H2O + Asn-tRNA(Asn) ⇌ 2 H(+) + L-asparagine zwitterion + tRNA(Asn)  (intracellular)
   Genes: MetaCyc_GI3I_1020_MONOMER

623. MNXR61873_i, EC 3.1.1.29
   H2O + N-substituted aminoacyl-tRNA ⇌ an N-substituted amino acid + polynucleotide  (intracellular)
   Genes: MetaCyc_GI3I_1020_MONOMER

624. MNXR63853_i
   polynucleotide ⇌ tRNA containing 5,6-dihydrouridine  (intracellular)
   Genes: MetaCyc_GI3I_113_MONOMER

625. L-Leucyl-tRNA:protein leucyltransferase (MNXR59540_i), EC 2.3.2.6
   Leu-tRNA(Leu) + protein polypeptide chain ⇌ L-leucyl-protein + polynucleotide  (intracellular)
   Genes: MetaCyc_GI3I_1436_MONOMER
   KEGG R03813

626. MNXR49662_i, EC 3.2.1.4
   cellodextrin ⇌ cellulose + H2O  (intracellular)
   Genes: MetaCyc_GI3I_1142_MONOMER

627. MNXR61899_i, EC 2.4.1.12
   cellulose + UDP ⇌ cellulose + UDP-D-glucose(2-)  (intracellular)
   Genes: MetaCyc_GI3I_212_MONOMER

628. MNXR63873_i, EC 2.7.7.-
   single-stranded DNA ⇌ a short RNA Segment  (intracellular)
   Genes: MetaCyc_GI3I_1134_MONOMER

629. MNXR22368_i, EC 5.3.3.1
   3-oxo-24-ethyl-cholest-5-ene ⇌ 3-oxo-24-ethyl-cholest-4-ene  (intracellular)

630. D-arabinose-5-phosphate aldose-ketose-isomerase (MNXR300_i), EC 5.3.1.13
   D-arabinose 5-phosphate ⇌ D-ribulose 5-phosphate(2-)  (intracellular)
   Genes: MetaCyc_GI3I_2172_MONOMER
   KEGG R01530

631. MNXR61929_i, EC 4.1.99.3
   cyclobutadipyrimidine ⇌ DNA-Adjacent-Pyrimidines  (intracellular)
   Genes: MetaCyc_GI3I_947_MONOMER

632. MNXR20475_i, EC 2.7.1.95
   H(+) + a kanamycin-3-phosphate + ADP ⇌ kanamycins + ATP  (intracellular)
   Genes: MetaCyc_GI3I_1053_MONOMER

633. ATP:1,6-anhydro-N-acetylmuramate 6-phosphotransferase (MNXR726_i), EC 2.7.1.170
   H2O + 1,6-anhydro-N-acetyl-beta-muramate + ATP ⇌ H(+) + N-acetyl-beta-muramate 6-phosphate + ADP  (intracellular)
   Genes: MetaCyc_GI3I_910_MONOMER
   KEGG R09640

634. MNXR19906_i, EC 3.4.21.88
   cleaved repressor LexA ⇌ repressor LexA  (intracellular)
   Genes: MetaCyc_GI3I_1785_MONOMER

635. BIOMASS_REACTION
   glycine + L-tyrosine zwitterion + L-aspartate(1-) + L-lysinium(1+) + L-threonine zwitterion + L-isoleucine zwitterion + L-leucine zwitterion + L-valine zwitterion + L-argininium(1+) + L-asparagine zwitterion + glutamate(1-) + L-glutamine zwitterion + L-proline + L-histidine zwitterion + L-alanine zwitterion + L-serine + L-cysteine zwitterion + L-methionine zwitterion + L-phenylalanine + L-tryptophan zwitterion + AMP + GMP(3-) + CMP + UMP(2-) + dAMP + dGMP(2-) + dCMP(2-) + dTMP + glycogen + ATP → ADP + phosphate + biomass  (biomass)

636. Phosphoprotein phosphohydrolase (MNXR59120_i), EC 3.1.3.16
   H2O + a phosphoprotein ⇌ protein polypeptide chain + phosphate  (intracellular)
   Genes: MetaCyc_GI3I_825_MONOMER
   KEGG R00164

637. MNXR61880_i, EC 2.3.2.8
   protein polypeptide chain + Arg-tRNA(Arg) ⇌ tRNA(Arg) + a [protein]-L-arginine  (intracellular)
   Genes: MetaCyc_GI3I_1437_MONOMER

638. ATP:protein phosphotransferase (MNXR59119_i), EC 2.7.1.13, 2.7.11.1, 2.7.11.10, 2.7.11.11, 2.7.11.12, 2.7.11.13, 2.7.11.17, 2.7.11.21, 2.7.11.22, 2.7.11.24, 2.7.11.25, 2.7.11.30, 2.7.11.8, 2.7.11.9, 2.7.12.1, 2.7.12.2
   ATP + protein polypeptide chain ⇌ a phosphoprotein + ADP  (intracellular)
   Genes: MetaCyc_GI3I_1580_MONOMER or MetaCyc_GI3I_1736_MONOMER or MetaCyc_GI3I_2042_MONOMER or MetaCyc_GI3I_2180_MONOMER
   KEGG R00162

639. MNXR19827_i, EC 3.4.11.-, 3.4.11.2, 3.4.21.-
   polypeptide ⇌ 2 polypeptide  (intracellular)
   Genes: MetaCyc_GI3I_123_MONOMER

640. MNXR20651_i, EC 2.7.4.1
   ATP + long chain polyphosphate ⇌ long chain polyphosphate + ADP  (intracellular)
   Genes: MetaCyc_GI3I_218_MONOMER